GCF_009874195.1 (pascalaldo/bigg_models_data): Butanoate metabolism
Organism: an organism or community that the file does not name
12 reactions and 9 genes.
The model file names no subsystems; reactions are grouped by the subsystem or pathway that their identifiers have in BiGG, VMH, KEGG or MetaCyc, so a group may be only a fragment of its pathway.

1. Alcohol dehydrogenase (butanol) NADP depnedent (ALCD4y), EC 1.1.1.-, 1.1.1.1, 1.1.1.188, 1.1.1.2, 1.1.1.21
   Butanol + NADP+ → Butanal + H+ + NADPH  (cytosol)
   Genes: CLOINNGCF_009874195_08500

2. R R  butanediol dehydrogenase (BTDD_RR), EC 1.1.1.4
   R R 2 3 Butanediol + NAD+ ⇌ R Acetoin + H+ + NADH  (cytosol)
   Genes: CLOINNGCF_009874195_13170 or CLOINNGCF_009874195_13345

3. Acetoin dehydrogenase (ACTD), EC 1.1.1.303
   R Acetoin + NAD+ → Diacetyl + H+ + NADH  (cytosol)
   Genes: CLOINNGCF_009874195_15115

4. ACTD_1
   Diacetyl + NADH + H+ → R Acetoin + NAD+  (cytosol)
   Genes: CLOINNGCF_009874195_08575

5. Acetoin dehydrogenase (ACTDa)
   R Acetoin + NADP+ → Diacetyl + H+ + NADPH  (cytosol)
   Genes: CLOINNGCF_009874195_15115

6. SAOR
   Diacetyl + NADH + H+ → S-acetoin + NAD+  (cytosol)
   Genes: CLOINNGCF_009874195_08575

7. ARSR
   R Acetoin ⇌ S-acetoin  (cytosol)

8. Butyrate kinase (BUTKr), EC 2.7.2.7
   ATP + Butyrate (n-C4:0) ⇌ ADP + Butanoyl phosphate  (cytosol)

9. Phosphate butyryltransferase (PBUTT), EC 2.3.1.19
   Butanoyl-CoA + Phosphate ⇌ Butanoyl phosphate + CoA  (cytosol)
   Genes: CLOINNGCF_009874195_22010

10. 3-Hydroxybutanoyl-CoA:NADP+ oxidoreductase (HBCO_nadp), EC 1.1.1.157, 1.1.1.35
   Acetoacetyl-CoA + H+ + NADPH ⇌ (S)-3-Hydroxybutanoyl-CoA + NADP+  (cytosol)
   Genes: CLOINNGCF_009874195_20240

11. HCO3 equilibration reaction (HCO3E), EC 4.2.1.1
   CO2 + H2O ⇌ H+ + Bicarbonate  (cytosol)
   Genes: CLOINNGCF_009874195_20590 (can also be spontaneous)

12. T2ECR
   Crotonoyl-CoA + H+ + NADPH → Butanoyl-CoA + NADP+  (cytosol)
   Genes: CLOINNGCF_009874195_20255